Pathway: Biosynthesis of secondary metabolites - Limnobaculum zhutongyuii (part 3 of 3)
KEGG pathway prag01110
Organism: Limnobaculum zhutongyuii (Prokaryotes > Bacteria > Enterobacteria > Limnobaculum)
Genes are placed on KEGG's reference pathway by orthology. The organism may not use every step.

Further reactions:
  L-Proline <=> (S)-1-Pyrroline-5-carboxylate. L-Proline + Quinone <=> (S)-1-Pyrroline-5-carboxylate + Hydroquinone (R01253, EC 1.5.5.2). Catalysed by RHH-type transcriptional regulator, proline utilization regulon repressor / proline dehydrogenase / delta 1-pyrroline-5-carboxylate dehydrogenase: putA (EKN56_10110).
  ATP + Glycerol <=> ADP + sn-Glycerol 3-phosphate (R00847, EC 2.7.1.30). Catalysed by glycerol kinase: glpK (EKN56_00615), EKN56_09675.
  Links Glycerol and Glycerone. Glycerol + NAD+ <=> Glycerone + NADH + H+ (R01034, EC 1.1.1.6). Catalysed by glycerol dehydrogenase: EKN56_10135.
  Links D-Glyceraldehyde and D-Glycerate. D-Glyceraldehyde + NAD+ + H2O <=> D-Glycerate + NADH + H+ (R01752, EC 1.2.1.3). Catalysed by aldehyde dehydrogenase (NAD+): EKN56_14825.
  Phosphatidate <=> CDP-diacylglycerol. CDP-diacylglycerol + H2O <=> CMP + Phosphatidate (R01797, EC 3.6.1.26). Catalysed by CDP-diacylglycerol pyrophosphatase: EKN56_02705.
  CDP-diacylglycerol <=> Phosphatidylserine. CDP-diacylglycerol + L-Serine <=> CMP + Phosphatidylserine (R01800, EC 2.7.8.8). Catalysed by CDP-diacylglycerol---serine O-phosphatidyltransferase: EKN56_17805; CDP-diacylglycerol---serine O-phosphatidyltransferase: EKN56_16235.
  Phosphatidylserine <=> Phosphatidylethanolamine. Phosphatidylserine <=> Phosphatidylethanolamine + CO2 (R02055, EC 4.1.1.65). Catalysed by phosphatidylserine decarboxylase: psd (EKN56_01540).
  Phosphatidylethanolamine <=> Phosphatidate. Phosphatidylethanolamine + H2O <=> Ethanolamine + Phosphatidate (R02051, EC 3.1.4.4). Catalysed by phospholipase D1/2: EKN56_07355.
  Phosphatidate <=> CDP-diacylglycerol. CTP + Phosphatidate <=> Diphosphate + CDP-diacylglycerol (R01799, EC 2.7.7.41). Catalysed by phosphatidate cytidylyltransferase: cdsA (EKN56_04075), EKN56_11030.
  Phosphatidylcholine <=> Phosphatidate. Phosphatidylcholine + H2O <=> Phosphatidate + Choline (R01310, EC 3.1.4.4). Catalysed by phospholipase D1/2: EKN56_07355.
  Phosphatidate <=> 1-Acyl-sn-glycerol 3-phosphate. Phosphatidate + CoA <=> 1-Acyl-sn-glycerol 3-phosphate + Acyl-CoA (R02241, EC 2.3.1.51). Catalysed by 1-acyl-sn-glycerol-3-phosphate acyltransferase: EKN56_15425.
  1,2-Diacyl-sn-glycerol <=> Phosphatidate. ATP + 1,2-Diacyl-sn-glycerol <=> ADP + Phosphatidate (R02240, EC 2.7.1.107). Catalysed by diacylglycerol kinase (ATP): EKN56_16615.
  ADP <=> ATP. ATP + NDP <=> ADP + Nucleoside triphosphate (R00331, EC 2.7.4.6). Catalysed by nucleoside-diphosphate kinase: EKN56_17620.
  L-Glutamate 5-semialdehyde <=> L-Glutamyl 5-phosphate. L-Glutamate 5-semialdehyde + Orthophosphate + NADP+ <=> L-Glutamyl 5-phosphate + NADPH + H+ (R03313, EC 1.2.1.41). Catalysed by glutamate-5-semialdehyde dehydrogenase: proA (EKN56_04385).
  N-Acetyl-L-glutamate 5-semialdehyde <=> N-Acetyl-L-glutamate 5-phosphate. N-Acetyl-L-glutamate 5-semialdehyde + Orthophosphate + NADP+ <=> N-Acetyl-L-glutamate 5-phosphate + NADPH + H+ (R03443, EC 1.2.1.38). Catalysed by N-acetyl-gamma-glutamyl-phosphate reductase: argC (EKN56_00720).
  S-Adenosylmethioninamine + Putrescine <=> Spermidine. S-Adenosylmethioninamine + Putrescine <=> 5'-Methylthioadenosine + Spermidine (R01920, EC 2.5.1.16). Catalysed by spermidine synthase: EKN56_17455.
  sn-Glycerol 3-phosphate <=> Glycerone phosphate. sn-Glycerol 3-phosphate + NAD+ <=> Glycerone phosphate + NADH + H+ (R00842, EC 1.1.1.94). Catalysed by glycerol-3-phosphate dehydrogenase (NAD(P)+): gpsA (EKN56_19380).
  sn-Glycerol 3-phosphate <=> Glycerone phosphate. sn-Glycerol 3-phosphate + NADP+ <=> Glycerone phosphate + NADPH + H+ (R00844, EC 1.1.1.94). Catalysed by glycerol-3-phosphate dehydrogenase (NAD(P)+): gpsA.
  sn-Glycerol 3-phosphate <=> Glycerone phosphate. sn-Glycerol 3-phosphate + FAD <=> Glycerone phosphate + FADH2 (R00848, EC 1.1.5.3). Catalysed by glycerol-3-phosphate dehydrogenase: EKN56_09670, EKN56_18915, EKN56_19015; glycerol-3-phosphate dehydrogenase subunit B: glpB (EKN56_19010); glycerol-3-phosphate dehydrogenase subunit C: glpC (EKN56_19005).
  sn-Glycerol 3-phosphate <=> 1-Acyl-sn-glycerol 3-phosphate. sn-Glycerol 3-phosphate + Acyl-CoA <=> 1-Acyl-sn-glycerol 3-phosphate + CoA (R00851, EC 2.3.1.15). Catalysed by glycerol-3-phosphate O-acyltransferase: plsB (EKN56_16620).
  sn-Glycerol 3-phosphate <=> 1-Acyl-sn-glycerol 3-phosphate. Acyl phosphate + sn-Glycerol 3-phosphate <=> 1-Acyl-sn-glycerol 3-phosphate + Orthophosphate (R12241, EC 2.3.1.275). Catalysed by acyl phosphate:glycerol-3-phosphate acyltransferase: plsY (EKN56_15545).
  D-Ribulose 5-phosphate <=> D-Xylulose 5-phosphate (R01529, EC 5.1.3.1). Catalysed by ribulose-phosphate 3-epimerase: EKN56_18785.
  2-Polyprenyl-6-methoxyphenol <=> 2-Polyprenyl-6-methoxy-1,4-benzoquinone. 2-Polyprenyl-6-methoxyphenol + Oxygen <=> 2-Polyprenyl-6-methoxy-1,4-benzoquinone + H2O (R08773, EC 1.14.13.-). Catalysed by 2-octaprenyl-6-methoxyphenol hydroxylase: EKN56_02865.
  2-Polyprenyl-6-methoxy-1,4-benzoquinone <=> 2-Polyprenyl-3-methyl-6-methoxy-1,4-benzoquinone. 2-Polyprenyl-6-methoxy-1,4-benzoquinone + S-Adenosyl-L-methionine <=> 2-Polyprenyl-3-methyl-6-methoxy-1,4-benzoquinone + S-Adenosyl-L-homocysteine (R08774). Catalysed by demethylmenaquinone methyltransferase / 2-methoxy-6-polyprenyl-1,4-benzoquinol methylase: ubiE.
  2-Polyprenyl-3-methyl-6-methoxy-1,4-benzoquinone <=> 2-Polyprenyl-3-methyl-5-hydroxy-6-methoxy-1,4-benzoquinone. 2-Polyprenyl-3-methyl-6-methoxy-1,4-benzoquinone + Reduced acceptor + Oxygen <=> 2-Polyprenyl-3-methyl-5-hydroxy-6-methoxy-1,4-benzoquinone + Acceptor + H2O (R08775, EC 1.14.13.-). Catalysed by 3-demethoxyubiquinol 3-hydroxylase: EKN56_10870.
  D-Fructose 6-phosphate <=> D-Fructose 1,6-bisphosphate. ATP + D-Fructose 6-phosphate <=> ADP + D-Fructose 1,6-bisphosphate (R00756, EC 2.7.1.11). Catalysed by 6-phosphofructokinase 1: pfkA (EKN56_19345).
  D-Fructose 1,6-bisphosphate <=> Glycerone phosphate + D-Glyceraldehyde 3-phosphate (R01068, EC 4.1.2.13). Catalysed by fructose-bisphosphate aldolase, class II: fbaA (EKN56_02805), EKN56_14660.
  D-Glyceraldehyde 3-phosphate <=> Glycerone phosphate (R01015, EC 5.3.1.1). Catalysed by triosephosphate isomerase (TIM): EKN56_19340.
  D-Glyceraldehyde 3-phosphate <=> 3-Phospho-D-glyceroyl phosphate. D-Glyceraldehyde 3-phosphate + Orthophosphate + NAD+ <=> 3-Phospho-D-glyceroyl phosphate + NADH + H+ (R01061, EC 1.2.1.12). Catalysed by glyceraldehyde 3-phosphate dehydrogenase (phosphorylating): gapA (EKN56_04900).
  D-Glyceraldehyde 3-phosphate + D-Fructose 6-phosphate <=> D-Erythrose 4-phosphate + D-Xylulose 5-phosphate. D-Fructose 6-phosphate + D-Glyceraldehyde 3-phosphate <=> D-Erythrose 4-phosphate + D-Xylulose 5-phosphate (R01067, EC 2.2.1.1). Catalysed by transketolase: tkt (EKN56_02795), tkt (EKN56_14765), tkt (EKN56_15720).
  D-Glyceraldehyde 3-phosphate + Sedoheptulose 7-phosphate <=> D-Xylulose 5-phosphate + D-Ribose 5-phosphate. Sedoheptulose 7-phosphate + D-Glyceraldehyde 3-phosphate <=> D-Ribose 5-phosphate + D-Xylulose 5-phosphate (R01641, EC 2.2.1.1). Catalysed by transketolase: tkt.
  D-Ribose 5-phosphate <=> 5-Phospho-alpha-D-ribose 1-diphosphate. ATP + D-Ribose 5-phosphate <=> AMP + 5-Phospho-alpha-D-ribose 1-diphosphate (R01049, EC 2.7.6.1). Catalysed by ribose-phosphate pyrophosphokinase: EKN56_09270.
  D-Ribose 5-phosphate <=> D-Ribulose 5-phosphate (R01056, EC 5.3.1.6). Catalysed by ribose 5-phosphate isomerase A: rpiA (EKN56_02825); ribose 5-phosphate isomerase B: rpiB (EKN56_14755).
  D-Glyceraldehyde 3-phosphate + Sedoheptulose 7-phosphate <=> D-Erythrose 4-phosphate + D-Fructose 6-phosphate. Sedoheptulose 7-phosphate + D-Glyceraldehyde 3-phosphate <=> D-Erythrose 4-phosphate + D-Fructose 6-phosphate (R08575, EC 2.2.1.2). Catalysed by transaldolase: tal (EKN56_14250), tal (EKN56_14760).
  D-Fructose 6-phosphate <=> D-Fructose 1,6-bisphosphate. D-Fructose 1,6-bisphosphate + H2O <=> D-Fructose 6-phosphate + Orthophosphate (R00762, EC 3.1.3.11). Catalysed by fructose-1,6-bisphosphatase II: glpX (EKN56_00610); fructose-1,6-bisphosphatase I: EKN56_01825.
  2-Oxoadipate <=> Glutaryl-CoA. 2-Oxoadipate + CoA + NAD+ <=> Glutaryl-CoA + CO2 + NADH + H+ (R01933, EC 1.2.1.-). Catalysed by dihydrolipoyl dehydrogenase: EKN56_00760, lpdA; 2-oxoglutarate dehydrogenase E2 component (dihydrolipoamide succinyltransferase): odhB.
  Indole <=> L-Tryptophan. L-Serine + Indole <=> L-Tryptophan + H2O (R00674, EC 4.2.1.20). Catalysed by tryptophan synthase alpha chain: EKN56_08675; tryptophan synthase beta chain: trpB.
  S-Adenosyl-L-methionine <=> S-Adenosylmethioninamine. S-Adenosyl-L-methionine + H+ <=> S-Adenosylmethioninamine + CO2 (R00178, EC 4.1.1.50). Catalysed by S-adenosylmethionine decarboxylase: EKN56_17460.
  meso-2,6-Diaminoheptanedioate <=> L-2-Amino-6-oxoheptanedioate. meso-2,6-Diaminoheptanedioate + NADP+ + H2O <=> L-2-Amino-6-oxoheptanedioate + Ammonia + NADPH + H+ (R02755, EC 1.4.1.16). Catalysed by diaminopimelate dehydrogenase: EKN56_13215.
  L-Arginine <=> Urea + L-Ornithine. L-Arginine + H2O <=> L-Ornithine + Urea (R00551, EC 3.5.3.1). Catalysed by arginase: EKN56_07915.
  L-Arginine <=> Agmatine. L-Arginine <=> Agmatine + CO2 (R00566, EC 4.1.1.19). Catalysed by arginine decarboxylase: EKN56_11300; arginine decarboxylase: speA (EKN56_02770).
  Agmatine <=> Putrescine. Agmatine + H2O <=> Putrescine + Urea (R01157, EC 3.5.3.11). Catalysed by agmatinase: speB (EKN56_02780).
  Prephenate <=> 3-(4-Hydroxyphenyl)pyruvate. Prephenate + NAD+ <=> 3-(4-Hydroxyphenyl)pyruvate + CO2 + NADH + H+ (R01728, EC 1.3.1.12). Catalysed by chorismate mutase / prephenate dehydrogenase: tyrA.
  Isocitrate <=> Oxalosuccinate. Isocitrate + NADP+ <=> Oxalosuccinate + NADPH + H+ (R01899, EC 1.1.1.42). Catalysed by isocitrate dehydrogenase: EKN56_06840.
  Oxalosuccinate <=> 2-Oxoglutarate. Oxalosuccinate <=> 2-Oxoglutarate + CO2 (R00268, EC 1.1.1.42). Catalysed by isocitrate dehydrogenase: EKN56_06840.
  (S)-Malate <=> Fumarate. (S)-Malate <=> Fumarate + H2O (R01082, EC 4.2.1.2). Catalysed by fumarate hydratase, class I: EKN56_19525; fumarate hydratase subunit alpha: EKN56_19900; fumarate hydratase, class II: fumC (EKN56_08215).
  D-Glucose 1-phosphate <=> alpha-D-Glucose 6-phosphate (R00959, EC 5.4.2.2). Catalysed by phosphoglucomutase: EKN56_10755.
  alpha-D-Glucose 6-phosphate <=> beta-D-Glucose 6-phosphate (R02739, EC 5.1.3.15, 5.3.1.9). Catalysed by glucose-6-phosphate 1-epimerase: EKN56_04905; glucose-6-phosphate isomerase: EKN56_16645.
  beta-D-Glucose 6-phosphate <=> D-Glucono-1,5-lactone 6-phosphate. beta-D-Glucose 6-phosphate + NADP+ <=> D-Glucono-1,5-lactone 6-phosphate + NADPH + H+ (R02736, EC 1.1.1.363, 1.1.1.49). Catalysed by glucose-6-phosphate 1-dehydrogenase: zwf (EKN56_08860).
  D-Glucono-1,5-lactone 6-phosphate <=> 6-Phospho-D-gluconate. D-Glucono-1,5-lactone 6-phosphate + H2O <=> 6-Phospho-D-gluconate (R02035, EC 3.1.1.31). Catalysed by 6-phosphogluconolactonase: pgl (EKN56_08855); 6-phosphogluconolactonase: EKN56_09025.
  6-Phospho-D-gluconate <=> D-Ribulose 5-phosphate. 6-Phospho-D-gluconate + NADP+ <=> D-Ribulose 5-phosphate + CO2 + NADPH + H+ (R01528, EC 1.1.1.44). Catalysed by 6-phosphogluconate dehydrogenase: gndA (EKN56_05340).
  6-Phospho-D-gluconate <=> D-Ribulose 5-phosphate. 6-Phospho-D-gluconate + NAD+ <=> D-Ribulose 5-phosphate + CO2 + NADH + H+ (R10221, EC 1.1.1.343). Catalysed by 6-phosphogluconate dehydrogenase: gndA.
  beta-D-Glucose 6-phosphate <=> D-Glucono-1,5-lactone 6-phosphate. beta-D-Glucose 6-phosphate + NAD+ <=> D-Glucono-1,5-lactone 6-phosphate + NADH + H+ (R10907, EC 1.1.1.363). Catalysed by glucose-6-phosphate 1-dehydrogenase: zwf.
  alpha-D-Glucose 6-phosphate <=> beta-D-Fructose 6-phosphate (R02740, EC 5.3.1.9). Catalysed by glucose-6-phosphate isomerase: EKN56_16645.
  alpha-D-Glucose 6-phosphate <=> D-Fructose 6-phosphate (R13199, EC 5.3.1.9). Catalysed by glucose-6-phosphate isomerase: EKN56_16645.
  D-Glucose 1-phosphate <=> D-Glucose 6-phosphate (R08639, EC 5.4.2.2). Catalysed by phosphoglucomutase: EKN56_10755.
  D-Gluconic acid <=> 6-Phospho-D-gluconate. ATP + D-Gluconic acid <=> ADP + 6-Phospho-D-gluconate (R01737, EC 2.7.1.12). Catalysed by gluconokinase: EKN56_01115.
  D-Glucose 6-phosphate <=> D-Fructose 6-phosphate (R00771, EC 5.3.1.9). Catalysed by glucose-6-phosphate isomerase: EKN56_16645.
  1D-myo-Inositol 3-phosphate <=> myo-Inositol. 1D-myo-Inositol 3-phosphate + H2O <=> myo-Inositol + Orthophosphate (R01187, EC 3.1.3.25). Catalysed by myo-inositol-1(or 4)-monophosphatase: suhB (EKN56_17690).
  Starch <=> D-Glucose 1-phosphate. Starch + Orthophosphate <=> Amylose + D-Glucose 1-phosphate (R02111, EC 2.4.1.1). Catalysed by glycogen phosphorylase: EKN56_10080, EKN56_12005; 4-alpha-glucanotransferase: EKN56_12010.
  Starch <=> Maltose + Dextrin. Starch <=> Dextrin + Maltose (R02112, EC 3.2.1.1). Catalysed by alpha-amylase: EKN56_01885, EKN56_20305.
  Maltodextrin <=> Maltose. Maltodextrin + H2O <=> Maltose (R11262, EC 3.2.1.1). Catalysed by alpha-amylase: EKN56_01885, EKN56_20305.
  L-Homoserine <=> O-Succinyl-L-homoserine. Succinyl-CoA + L-Homoserine <=> CoA + O-Succinyl-L-homoserine (R01777, EC 2.3.1.46). Catalysed by homoserine O-succinyltransferase/O-acetyltransferase: EKN56_16695.
  O-Succinyl-L-homoserine <=> Succinate + L-Cystathionine. O-Succinyl-L-homoserine + L-Cysteine <=> L-Cystathionine + Succinate (R03260, EC 2.5.1.48). Catalysed by cystathionine gamma-synthase: EKN56_00685.
  Succinate <=> Succinyl-CoA. ATP + Succinate + CoA <=> ADP + Orthophosphate + Succinyl-CoA (R00405, EC 6.2.1.5). Catalysed by succinyl-CoA synthetase alpha subunit: sucD (EKN56_10675); succinyl-CoA synthetase beta subunit: EKN56_10680.
  Succinate <=> Fumarate. Quinone + Succinate <=> Hydroquinone + Fumarate (R02164, EC 1.3.5.1). Catalysed by succinate dehydrogenase flavoprotein subunit: EKN56_01525, EKN56_18125; succinate dehydrogenase iron-sulfur subunit: EKN56_01520, EKN56_18130; succinate dehydrogenase subunit C: frdC (EKN56_01515), frdC (EKN56_18135); succinate dehydrogenase subunit D: frdD (EKN56_01510), frdD (EKN56_18140).
  L-Threonine <=> Glycine. L-Threonine <=> Glycine + Acetaldehyde (R00751, EC 4.1.2.48). Catalysed by threonine aldolase: EKN56_07375.
  L-Threonine <=> 2-Oxobutanoate. L-Threonine <=> 2-Oxobutanoate + Ammonia (R00996, EC 4.3.1.19). Catalysed by threonine dehydratase: EKN56_00185, ilvA.
  Penicillin <=> 6-Aminopenicillanate. Penicillin + H2O <=> Carboxylate + 6-Aminopenicillanate (R02170, EC 3.5.1.11). Catalysed by penicillin G amidase: EKN56_20330.
  Penicillin <=> Penicilloic acid. Penicillin + H2O <=> Penicilloic acid (R06363, EC 3.5.2.6). Catalysed by beta-lactamase class A: bla (EKN56_08925).
  Fe-coproporphyrin III <=> Coproporphyrin III. Fe-coproporphyrin III + 2 H+ <=> Coproporphyrin III + Fe2+ (R11329, EC 4.99.1.9). Catalysed by protoporphyrin/coproporphyrin ferrochelatase: EKN56_11390.
  Aminofructose 6-phosphate <=> Iminoerythrose 4-phosphate. Aminofructose 6-phosphate + D-Ribose 5-phosphate <=> Iminoerythrose 4-phosphate + Sedoheptulose 7-phosphate (R06590, EC 2.2.1.1). Catalysed by transketolase: tkt.
  AMP <=> ADP. ATP + AMP <=> 2 ADP (R00127, EC 2.7.4.3). Catalysed by adenylate kinase: EKN56_11400.
  IMP <=> 1-(5'-Phosphoribosyl)-5-formamido-4-imidazolecarboxamide. IMP + H2O <=> 1-(5'-Phosphoribosyl)-5-formamido-4-imidazolecarboxamide (R01127, EC 3.5.4.10). Catalysed by phosphoribosylaminoimidazolecarboxamide formyltransferase / IMP cyclohydrolase: purH (EKN56_17845).
  IMP <=> Xanthosine 5'-phosphate. IMP + NAD+ + H2O <=> Xanthosine 5'-phosphate + NADH + H+ (R01130, EC 1.1.1.205). Catalysed by IMP dehydrogenase: guaB (EKN56_17555).
  Xanthosine 5'-phosphate <=> Xanthine. Xanthosine 5'-phosphate + Diphosphate <=> Xanthine + 5-Phospho-alpha-D-ribose 1-diphosphate (R02142, EC 2.4.2.22, 2.4.2.8). Catalysed by hypoxanthine phosphoribosyltransferase: hpt (EKN56_17410); xanthine phosphoribosyltransferase: EKN56_04330.
  Xanthosine 5'-phosphate <=> Xanthosine. Xanthosine 5'-phosphate + H2O <=> Xanthosine + Orthophosphate (R02719, EC 3.1.3.5). Catalysed by 5'-nucleotidase: EKN56_09150; 5'/3'-nucleotidase: surE (EKN56_12235).
  Xanthosine <=> Xanthine. Xanthosine + Orthophosphate <=> Xanthine + alpha-D-Ribose 1-phosphate (R02297, EC 2.4.2.1). Catalysed by purine-nucleoside phosphorylase: xapA (EKN56_10270); purine-nucleoside phosphorylase: deoD (EKN56_20055); purine/pyrimidine-nucleoside phosphorylase: ppnP (EKN56_08345).
  L-Asparagine <=> L-Aspartate. ATP + L-Aspartate + Ammonia <=> AMP + Diphosphate + L-Asparagine (R00483, EC 6.3.1.1). Catalysed by aspartate--ammonia ligase: EKN56_20445.
  L-Asparagine <=> L-Aspartate. L-Asparagine + H2O <=> L-Aspartate + Ammonia (R00485, EC 3.5.1.1). Catalysed by L-asparaginase: EKN56_04885, EKN56_05075.
  Sulfate <=> Adenylyl sulfate. ATP + Sulfate <=> Diphosphate + Adenylyl sulfate (R00529, EC 2.7.7.4). Catalysed by sulfate adenylyltransferase subunit 1: cysN (EKN56_11280); sulfate adenylyltransferase subunit 2: cysD (EKN56_11285).
  L-Asparagine <=> L-Aspartate. ATP + L-Aspartate + L-Glutamine + H2O <=> AMP + Diphosphate + L-Asparagine + L-Glutamate (R00578, EC 6.3.5.4). Catalysed by asparagine synthase (glutamine-hydrolysing): EKN56_10830.
  N-Acetylornithine <=> L-Ornithine. N-Acetylornithine + H2O <=> Acetate + L-Ornithine (R00669, EC 3.5.1.16). Catalysed by acetylornithine deacetylase: EKN56_00715.
  Ethanol <=> Acetaldehyde. Ethanol + NADP+ <=> Acetaldehyde + NADPH + H+ (R00746, EC 1.1.1.2). Catalysed by alcohol dehydrogenase (NADP+): EKN56_19950.
  Ethanol <=> Acetaldehyde. Ethanol + NAD+ <=> Acetaldehyde + NADH + H+ (R00754, EC 1.1.1.1). Catalysed by S-(hydroxymethyl)glutathione dehydrogenase / alcohol dehydrogenase: EKN56_07775; acetaldehyde dehydrogenase / alcohol dehydrogenase: adhE (EKN56_06540).
  5-Phosphoribosylamine <=> 5-Phospho-alpha-D-ribose 1-diphosphate. 5-Phosphoribosylamine + Diphosphate + L-Glutamate <=> L-Glutamine + 5-Phospho-alpha-D-ribose 1-diphosphate + H2O (R01072, EC 2.4.2.14). Catalysed by amidophosphoribosyltransferase: EKN56_06155.
  L-Leucine <=> 4-Methyl-2-oxopentanoate. L-Leucine + 2-Oxoglutarate <=> 4-Methyl-2-oxopentanoate + L-Glutamate (R01090, EC 2.6.1.42). Catalysed by branched-chain amino acid aminotransferase: EKN56_00860.
  alpha-D-Glucose <=> beta-D-Glucose (R01602, EC 5.1.3.3). Catalysed by aldose 1-epimerase: galM (EKN56_10310), EKN56_15375.
  N-Acetylornithine <=> N-Acetyl-L-glutamate 5-semialdehyde. N-Acetylornithine + 2-Oxoglutarate <=> N-Acetyl-L-glutamate 5-semialdehyde + L-Glutamate (R02283, EC 2.6.1.11). Catalysed by acetylornithine/N-succinyldiaminopimelate aminotransferase: EKN56_18690.
  5-Phosphoribosylamine <=> 5'-Phosphoribosylglycinamide. ATP + 5-Phosphoribosylamine + Glycine <=> ADP + Orthophosphate + 5'-Phosphoribosylglycinamide (R04144, EC 6.3.4.13). Catalysed by phosphoribosylamine---glycine ligase: purD (EKN56_17850).
  5'-Phosphoribosylglycinamide <=> 5'-Phosphoribosyl-N-formylglycinamide. 10-Formyltetrahydrofolate + 5'-Phosphoribosylglycinamide <=> Tetrahydrofolate + 5'-Phosphoribosyl-N-formylglycinamide (R04325, EC 2.1.2.2). Catalysed by phosphoribosylglycinamide formyltransferase 1: EKN56_17265.
  5'-Phosphoribosyl-N-formylglycinamide <=> 2-(Formamido)-N1-(5'-phosphoribosyl)acetamidine. ATP + 5'-Phosphoribosyl-N-formylglycinamide + L-Glutamine + H2O <=> ADP + Orthophosphate + 2-(Formamido)-N1-(5'-phosphoribosyl)acetamidine + L-Glutamate (R04463, EC 6.3.5.3). Catalysed by phosphoribosylformylglycinamidine synthase: EKN56_17755.
  2-(Formamido)-N1-(5'-phosphoribosyl)acetamidine <=> Aminoimidazole ribotide. ATP + 2-(Formamido)-N1-(5'-phosphoribosyl)acetamidine <=> ADP + Orthophosphate + Aminoimidazole ribotide (R04208, EC 6.3.3.1). Catalysed by phosphoribosylformylglycinamidine cyclo-ligase: EKN56_17260.
  Aminoimidazole ribotide <=> 5-Carboxyamino-1-(5-phospho-D-ribosyl)imidazole. ATP + Aminoimidazole ribotide + HCO3- <=> ADP + Orthophosphate + 5-Carboxyamino-1-(5-phospho-D-ribosyl)imidazole (R07404, EC 6.3.4.18). Catalysed by 5-(carboxyamino)imidazole ribonucleotide synthase: EKN56_11205.
  5-Carboxyamino-1-(5-phospho-D-ribosyl)imidazole <=> 1-(5-Phospho-D-ribosyl)-5-amino-4-imidazolecarboxylate (R07405, EC 5.4.99.18). Catalysed by 5-(carboxyamino)imidazole ribonucleotide mutase: purE (EKN56_11200).
  1-(5-Phospho-D-ribosyl)-5-amino-4-imidazolecarboxylate <=> 1-(5'-Phosphoribosyl)-5-amino-4-(N-succinocarboxamide)-imidazole. ATP + 1-(5-Phospho-D-ribosyl)-5-amino-4-imidazolecarboxylate + L-Aspartate <=> ADP + Orthophosphate + 1-(5'-Phosphoribosyl)-5-amino-4-(N-succinocarboxamide)-imidazole (R04591, EC 6.3.2.6). Catalysed by phosphoribosylaminoimidazole-succinocarboxamide synthase: EKN56_17190.
  1-(5'-Phosphoribosyl)-5-amino-4-(N-succinocarboxamide)-imidazole <=> 1-(5'-Phosphoribosyl)-5-amino-4-imidazolecarboxamide. 1-(5'-Phosphoribosyl)-5-amino-4-(N-succinocarboxamide)-imidazole <=> Fumarate + 1-(5'-Phosphoribosyl)-5-amino-4-imidazolecarboxamide (R04559, EC 4.3.2.2). Catalysed by adenylosuccinate lyase: EKN56_06815.
  1-(5'-Phosphoribosyl)-5-amino-4-imidazolecarboxamide <=> 1-(5'-Phosphoribosyl)-5-formamido-4-imidazolecarboxamide. 10-Formyltetrahydrofolate + 1-(5'-Phosphoribosyl)-5-amino-4-imidazolecarboxamide <=> Tetrahydrofolate + 1-(5'-Phosphoribosyl)-5-formamido-4-imidazolecarboxamide (R04560, EC 2.1.2.3). Catalysed by phosphoribosylaminoimidazolecarboxamide formyltransferase / IMP cyclohydrolase: purH.
  2-Octaprenyl-6-methoxy-1,4-benzoquinone <=> 2-Octaprenyl-3-methyl-6-methoxy-1,4-benzoquinone. 2-Octaprenyl-6-methoxy-1,4-benzoquinone + S-Adenosyl-L-methionine <=> 2-Octaprenyl-3-methyl-6-methoxy-1,4-benzoquinone + S-Adenosyl-L-homocysteine (R04990). Catalysed by demethylmenaquinone methyltransferase / 2-methoxy-6-polyprenyl-1,4-benzoquinol methylase: ubiE.
  2-Octaprenyl-3-methyl-5-hydroxy-6-methoxy-1,4-benzoquinone <=> Ubiquinone-8. 2-Octaprenyl-3-methyl-5-hydroxy-6-methoxy-1,4-benzoquinone + S-Adenosyl-L-methionine <=> Ubiquinone-8 + S-Adenosyl-L-homocysteine (R05614, EC 2.1.1.64). Catalysed by 2-polyprenyl-6-hydroxyphenyl methylase / 3-demethylubiquinone-9 3-methyltransferase: ubiG.
  Ethanol <=> Acetaldehyde. Ethanol + Ubiquinone <=> Acetaldehyde + Ubiquinol (R09479, EC 1.1.5.5). Catalysed by alcohol dehydrogenase (quinone), cytochrome c subunit: EKN56_19510.
  Links Sinigrin and Sinigrin-6-phosphate. Sinigrin + Protein N(pi)-phospho-L-histidine <=> Sinigrin-6-phosphate + Protein histidine (R13791, EC 2.7.1.-). Catalysed by beta-glucoside PTS system EIICBA component: EKN56_12115.
  UDP-glucose <=> D-Glucose 1-phosphate. UTP + D-Glucose 1-phosphate <=> Diphosphate + UDP-glucose (R00289, EC 2.7.7.9). Catalysed by UTP--glucose-1-phosphate uridylyltransferase: galU (EKN56_06520).
  D-Fructose <=> D-Fructose 6-phosphate. ATP + D-Fructose <=> ADP + D-Fructose 6-phosphate (R00760, EC 2.7.1.4). Catalysed by fructokinase: EKN56_12265.
  Sucrose <=> D-Fructose. Sucrose + H2O <=> D-Fructose + D-Glucose (R00801, EC 3.2.1.20). Catalysed by alpha-glucosidase: EKN56_02320.
  Enzyme N6-(dihydrolipoyl)lysine + NAD+ <=> Enzyme N6-(lipoyl)lysine + NADH + H+ (R07618, EC 1.8.1.4). Catalysed by dihydrolipoyl dehydrogenase: EKN56_00760, lpdA.
  Sinigrin-6-phosphate + H2O <=> Allyl isothiocyanate + Sulfate + D-Glucose 6-phosphate (R13792, EC 3.2.1.86). Catalysed by 6-phospho-beta-glucosidase: EKN56_07830, EKN56_12120.

Other genes on the map:
  glpE (EKN56_18935): thiosulfate sulfurtransferase GlpE [K02439; EC 2.8.1.1]
  plsX (EKN56_08610): phosphate acyltransferase PlsX [K03621; EC 2.3.1.274]
  EKN56_15110: cytochrome P450 [K21164]
  EKN56_02275: SCP2 domain-containing protein [K24843]

Modules complete in this genome:
  Valine/isoleucine biosynthesis, pyruvate => valine / 2-oxobutanoate => isoleucine (M00019)
  Cysteine biosynthesis, serine => cysteine (M00021)
  Shikimate pathway, phosphoenolpyruvate + erythrose-4P => chorismate (M00022)
  Tryptophan biosynthesis, chorismate => tryptophan (M00023)
  Phenylalanine biosynthesis, chorismate => phenylpyruvate => phenylalanine (M00024)
  Riboflavin biosynthesis, plants and bacteria, GTP => riboflavin/FMN/FAD (M00125)
  Histidine biosynthesis, PRPP => histidine (M00026)
  Menaquinone biosynthesis, chorismate (+ polyprenyl-PP) => menaquinol (M00116)
  Ubiquinone biosynthesis, prokaryotes, chorismate (+ polyprenyl-PP) => ubiquinol (M00117)
  Pantothenate biosynthesis, valine/L-aspartate => pantothenate (M00119)
  Threonine biosynthesis, aspartate => homoserine => threonine (M00018)
  Heme biosynthesis, plants and bacteria, glutamate => heme (M00121)
  Leucine biosynthesis, 2-oxoisovalerate => 2-oxoisocaproate (M00432)
  Siroheme biosynthesis, glutamyl-tRNA => siroheme (M00846)
  dTDP-L-Rha biosynthesis, Glc-1P => dTDP-L-Rha (M00793)
  Ubiquinone biosynthesis, O2-independent, prokaryotes, chorismate (+ polyprenyl-PP) => ubiquinol (M00989)
